Threonine and Lysine Metabolism in an organism or community that the file does not name
Subsystem of ECOR71_model (tsuruubi/ECORMA), a genome-scale metabolic model of an organism or community that the file does not name. It holds 18 reactions and 26 genes.
The model file names no subsystems; reactions are grouped by the subsystem or pathway that their identifiers have in BiGG, VMH, KEGG or MetaCyc, so a group may be only a fragment of its pathway.

reaction | equation | compartment | EC | gene rule | PMID
APPLDHr: Aminopropanol dehydrogenase reversible | Aminoacetone + H+ + NADH <=> 1-Aminopropan-2-ol + NAD+ | cytosol | 1.1.1.75, 2.3.1.37 | ECOR71_cds_3836 | -
ASPK: Aspartate kinase | L-Aspartate + ATP <=> 4-Phospho-L-aspartate + ADP | cytosol | 2.7.2.4 | ECOR71_cds_0556 or ECOR71_cds_1136 or ECOR71_cds_3831 | -
ASAD: Aspartate-semialdehyde dehydrogenase | L-Aspartate 4-semialdehyde + NADP+ + Phosphate <=> 4-Phospho-L-aspartate + H+ + NADPH | cytosol | 1.2.1.11 | ECOR71_cds_2112 or ECOR71_cds_2724 | -
ATHRDHr: L-allo-threonine dehydrogenase | L-Allo-threonine + NADP+ <=> L-2-Amino-3-oxobutanoate + H+ + NADPH | cytosol | 1.1.1.381 | ECOR71_cds_2559 | -
HSDy: Homoserine dehydrogenase (NADPH) | L-Homoserine + NADP+ <=> L-Aspartate 4-semialdehyde + H+ + NADPH | cytosol | 1.1.1.3 | ECOR71_cds_0556 or ECOR71_cds_3831 | -
DHDPS: Dihydrodipicolinate synthase | L-Aspartate 4-semialdehyde + Pyruvate => 2,3-Dihydrodipicolinate + 2 H2O + H+ | cytosol | - | ECOR71_cds_1373 | -
DHDPRy: Dihydrodipicolinate reductase (NADPH) | 2,3-Dihydrodipicolinate + H+ + NADPH => NADP+ + 2,3,4,5-Tetrahydrodipicolinate | cytosol | 1.3.1.26 | ECOR71_cds_0531 | -
THDPS: Tetrahydrodipicolinate succinylase | H2O + Succinyl-CoA + 2,3,4,5-Tetrahydrodipicolinate => CoA + N-Succinyl-2-L-amino-6-oxoheptanedioate | cytosol | 2.3.1.117 | ECOR71_cds_0393 | -
SDPTA: Succinyldiaminopimelate transaminase | 2-Oxoglutarate + N-Succinyl-LL-2,6-diaminoheptanedioate <=> L-Glutamate + N-Succinyl-2-L-amino-6-oxoheptanedioate | cytosol | 2.6.1.17 | ECOR71_cds_0742 or ECOR71_cds_1031 or ECOR71_cds_3010 or ECOR71_cds_3163 or ECOR71_cds_4196 | -
HSK: Homoserine kinase | ATP + L-Homoserine => ADP + H+ + O-Phospho-L-homoserine | cytosol | 2.7.1.39 | ECOR71_cds_0555 | -
THRS: Threonine synthase | H2O + O-Phospho-L-homoserine => Phosphate + L-Threonine | cytosol | 4.2.3.1 | ECOR71_cds_0554 | -
THRA: Threonine aldolase | L-Threonine => Acetaldehyde + Glycine | cytosol | 4.1.2.48, 4.1.2.5 | ECOR71_cds_0995 or ECOR71_cds_1447 | -
PTHRpp: Phospho-L-threonine phosphatase (periplasmic) | H2O + L-Threonine O-3-phosphate => Phosphate + L-Threonine | periplasm | 3.1.3 | ECOR71_cds_1170 or ECOR71_cds_1975 | -
SDPDS: Succinyl-diaminopimelate desuccinylase | H2O + N-Succinyl-LL-2,6-diaminoheptanedioate => LL-2,6-Diaminoheptanedioate + Succinate | cytosol | 3.5.1.18 | ECOR71_cds_1364 | -
DAPE: Diaminopimelate epimerase | LL-2,6-Diaminoheptanedioate <=> Meso-2,6-Diaminoheptanedioate | cytosol | 5.1.1.7 | ECOR71_cds_3652 | -
DAPDC: Diaminopimelate decarboxylase | Meso-2,6-Diaminoheptanedioate + H+ => CO2 + L-Lysine | cytosol | 4.1.1.20 | ECOR71_cds_0305 | -
LYSDC: Lysine decarboxylase | H+ + L-Lysine => 1,5-Diaminopentane + CO2 | cytosol | 4.1.1.18 | ECOR71_cds_0371 or ECOR71_cds_1257 | -
THRA2: L-allo-Threonine Aldolase | L-Allo-threonine => Acetaldehyde + Glycine | cytosol | - | ECOR71_cds_0995 or ECOR71_cds_1447 | -